Various types of N-glycan biosynthesis in Felis catus
Subsystem of Path2Models BMID000000142153, a genome-scale metabolic model of Felis catus. It holds 18 reactions and 28 genes.
The model assigns no subsystems; reactions are grouped by the KEGG pathway of their KEGG reaction, so a group may be only a fragment of its pathway. Arrows are two-way because the pipeline did not curate directions.

reaction | equation | compartment | EC | gene rule | PMID
MNXR59990_i: UDP-galactose:N-acetyl-beta-D-glucosaminylglycopeptide beta-1,4-galactosyltransferase | 2 UDP + MNXM9272 <=> 2 UDP-alpha-D-galactose + MNXM9279 | intracellular | 2.4.1.38 | B4GALT2 or B4GALT3 or B4GALT1 | -
MNXR59989_i | GDP-beta-L-fucose(2-) + MNXM4136 <=> GDP(2-) + MNXM9279 | intracellular | 2.4.1.68 | FUT8 | -
MNXR60021_i: glycosyl transferase family 1 protein | GDP-alpha-D-mannose + MNXM9326 <=> GDP(2-) + (alpha-D-Mannosyl)4-beta-D-mannosyl-diacetylchitobiosyldiphosphodolichol | intracellular | 2.4.1.131 | ALG11 | -
MNXR36296_i: R06258_c | Dolichyl phosphate + MNXM9262 <=> Dolichyl phosphate D-mannose + (alpha-D-Mannosyl)4-beta-D-mannosyl-diacetylchitobiosyldiphosphodolichol | intracellular | 2.4.1.258 | ALG3 | -
MNXR36298_i | Dolichyl phosphate + MNXM9273 <=> Dolichyl phosphate D-mannose + MNXM9265 | intracellular | 2.4.1.260 | ALG12 | -
MNXR36299_i: R06261_c | Dolichyl phosphate D-mannose + MNXM9273 <=> (alpha-D-Mannosyl)8-beta-D-mannosyl-diacetylchitobiosyldiphosphodolichol + Dolichyl phosphate | intracellular | 2.4.1.261 | ALG9 | -
MNXR59757_i: GDPmannose:glycolipid 1,3-alpha-D-mannosyltransferase | GDP(2-) + alpha-D-Mannosyl-beta-D-mannosyl-diacetylchitobiosyldiphosphodolichol <=> beta-D-Mannosyldiacetylchitobiosyldiphosphodolichol + GDP-alpha-D-mannose | intracellular | 2.4.1.132 | ALG2 | -
MNXR59659_i: GDPmannose:chitobiosyldiphosphodolichol beta-D-mannosyltransferase | GDP(2-) + beta-D-Mannosyldiacetylchitobiosyldiphosphodolichol <=> N,N'-Diacetylchitobiosyldiphosphodolichol + GDP-alpha-D-mannose | intracellular | 2.4.1.142 | ALG1 | -
MNXR59657_i: UDP-N-acetyl-D-glucosamine:N-acetyl-D-glucosaminyl diphosphodolichol N-acetyl-D-glucosaminyltransferase | H(+) + UDP + N,N'-Diacetylchitobiosyldiphosphodolichol <=> UDP-N-acetyl-alpha-D-glucosamine(2-) + N-Acetyl-D-glucosaminyldiphosphodolichol | intracellular | 2.4.1.141 | ALG14 or ALG13 | -
MNXR59986_i | UDP + MNXM4136 <=> UDP-N-acetyl-alpha-D-glucosamine(2-) + MNXM7900 | intracellular | 2.4.1.143 | MGAT2 | -
MNXR16408_i: R05984_c | 2 H2O + MNXM9313 <=> 2 D-mannopyranose + MNXM7900 | intracellular | 3.2.1.114 | MAN2A1 or MAN2A2 | -
MNXR16406_i: R05982_c | 4 H2O + MNXM6479 <=> 4 D-mannopyranose + MNXM9328 | intracellular | 3.2.1.113 | MAN1A2 or MAN1C1 or MAN1A1 | -
MNXR59985_i: R05983_c | UDP + MNXM9313 <=> UDP-N-acetyl-alpha-D-glucosamine(2-) + MNXM9328 | intracellular | 2.4.1.101 | MGAT1 | -
MNXR59988_i | UDP + MNXM9270 <=> MNXM4136 + UDP-N-acetyl-alpha-D-glucosamine(2-) | intracellular | 2.4.1.145 | MGAT4A or MGAT4B | -
MNXR16845_i: alpha 1,2-mannosyloligosaccharide alpha-D-mannohydrolase | H2O + MNXM6479 <=> D-mannopyranose + MNXM7899 | intracellular | 3.2.1.113 | MAN1A2 or MAN1C1 or MAN1A1 | -
MNXR60020_i: GDP-mannose:glycolipid 1,2-alpha-D-mannosyltransferase | GDP-alpha-D-mannose + MNXM9296 <=> GDP(2-) + MNXM9326 | intracellular | 2.4.1.131 | ALG11 | -
MNXR60052_i: GDP-D-mannose:D-Man-alpha-(1->3)-D-Man-beta-(1->4)-D-GlcNAc-beta-(1->4)-D-GlcNAc-diphosphodolichol alpha-6-mannosyltransferase | GDP(2-) + MNXM9296 <=> alpha-D-Mannosyl-beta-D-mannosyl-diacetylchitobiosyldiphosphodolichol + GDP-alpha-D-mannose | intracellular | 2.4.1.257 | ALG2 | -
MNXR36248_i: R05976_c | Dolichyl diphosphate + MNXM9288 <=> Protein asparagine + MNXM9308 | intracellular | 2.4.99.18 | STT3A or STT3B or TUSC3 or RPN1 or DAD1 or DDOST or RPN2 | -